Whole Cell 2015 - Metabolism (dagwa/wholecell-metabolism): Reactions with no subsystem
Organism: Mycoplasmoides genitalium G37
221 reactions and 66 genes.

1. adenylate kinase (ATP)
   AMP + ATP <-> 2 ADP  (cytosol)
   Genes: MG_171

2. adentylate kinase (GTP)
   AMP + GTP <-> ADP + GDP  (cytosol)
   Genes: MG_171

3. adenosylhomocysteinase
   S-Adenosyl-L-homocysteine + H2O -> adenosine + L-homocysteine  (cytosol)

4. purine-nucleoside phosphorylase (Adenosine)
   adenine + alpha-D-Ribose 1-phosphate <-> adenosine + 2 hydrogen ion + phosphate  (cytosol)
   Genes: MG_049

5. Carbamate kinase
   ATP + CO2 + ammonia <-> ADP + carbamoyl phosphate + hydrogen ion  (cytosol)

6. purine-nucleoside phosphorylase (Inosine)
   hypoxanthine + alpha-D-Ribose 1-phosphate <-> 2 hydrogen ion + inosine + phosphate  (cytosol)
   Genes: MG_049

7. purine-nucleoside phosphorylase (Guanosine)
   guanine + alpha-D-Ribose 1-phosphate <-> guanosine + 2 hydrogen ion + phosphate  (cytosol)
   Genes: MG_049

8. dihydrofolate reductase
   dihydrofolate + hydrogen ion + nicotinamide adenine dinucleotide phosphate, reduced <-> nicotinamide adenine dinucleotide phosphate, oxidized + 5,6,7,8-Tetrahydrofolate  (cytosol)
   Genes: MG_228

9. formate-tetrahydrofolate ligase
   ATP + Formate + 5,6,7,8-Tetrahydrofolate -> ADP + 10-formyl-tetrahydrofolate + phosphate  (cytosol)
   Genes: MG_013

10. methenyltetrahydrofolate cyclohydrolase
   H2O + 5,10-methyltetrahydrofolate <-> 10-formyl-tetrahydrofolate + hydrogen ion  (cytosol)
   Genes: MG_013

11. methylenetetrahydrofolate cyclohydrase
   ATP + 10-formyl-tetrahydrofolate + 3 hydrogen ion <-> ADP + 5,10-Methylenetetrahydrofolate + phosphate  (cytosol)
   Genes: MG_245

12. methylenetetrahydrofolate dehydrogenase (NADP)
   5,10-Methylenetetrahydrofolate + nicotinamide adenine dinucleotide phosphate, oxidized <-> 2 hydrogen ion + 5,10-methyltetrahydrofolate + nicotinamide adenine dinucleotide phosphate, reduced  (cytosol)
   Genes: MG_013

13. formylmethionine hydrolysis
   N-Formyl-L-methionine + H2O <-> Formate + hydrogen ion + L-Methionine  (cytosol)

14. FAD reductase
   flavin adenine dinucleotide, oxidized + hydrogen ion + nicotinamide adenine dinucleotide, reduced -> flavin adenine dinucleotide, reduced + nicotinamide adenine dinucleotide, oxidized  (cytosol)
   Genes: MG_342

15. FMN reductase
   flavin mononucleotide, oxidized + hydrogen ion + nicotinamide adenine dinucleotide, reduced -> flavin mononucleotide, reduced + nicotinamide adenine dinucleotide, oxidized  (cytosol)
   Genes: MG_342

16. ribonucleoside-diphosphate reductase maintenance
   2 flavin mononucleotide, reduced + 2 thioredoxin + oxidized ribonucleoside-diphosphate reductase -> 2 flavin mononucleotide, oxidized + 2 H2O + 2 oxidized thioredoxin + ribonucleoside-diphosphate reductase  (cytosol)
   Genes: MG_230

17. FMN reductase
   flavin mononucleotide, oxidized + hydrogen ion + nicotinamide adenine dinucleotide phosphate, reduced -> flavin mononucleotide, reduced + nicotinamide adenine dinucleotide phosphate, oxidized  (cytosol)
   Genes: MG_342

18. FMN adenylyltransferase
   ATP + flavin mononucleotide, oxidized + hydrogen ion -> flavin adenine dinucleotide, oxidized + diphosphate  (cytosol)
   Genes: MG_145

19. thioredoxin reductase (NADPH)
   hydrogen ion + nicotinamide adenine dinucleotide phosphate, reduced + oxidized thioredoxin <-> nicotinamide adenine dinucleotide phosphate, oxidized + thioredoxin  (cytosol)
   Genes: MG_102

20. peroxidase reductase
   2 thioredoxin + oxidized thiol-dependent peroxidase -> 2 oxidized thioredoxin + thiol-dependent peroxidase  (cytosol)

21. peroxidase (hydrogen peroxide)
   2 hydrogen peroxide + thiol-dependent peroxidase -> 4 H2O + oxidized thiol-dependent peroxidase  (cytosol)

22. peroxidase reductase
   2 thioredoxin + oxidized osmotically inducible peroxidase -> 2 oxidized thioredoxin + osmotically inducible peroxidase  (cytosol)

23. peroxidase (hydrogen peroxide)
   2 hydrogen peroxide + osmotically inducible peroxidase -> 4 H2O + oxidized osmotically inducible peroxidase  (cytosol)

24. ribonucleoside-diphosphate reductase (ADP)
   2 ADP + oxygen + ribonucleoside-diphosphate reductase -> 2 dADP + 2 H2O + oxidized ribonucleoside-diphosphate reductase  (cytosol)
   Genes: MG_229 and MG_231

25. deoxyadenylate kinase (dADP)
   ATP + dAMP <-> ADP + dADP  (cytosol)
   Genes: MG_171

26. guanylate kinase (GMP:dATP)
   dATP + GMP <-> dADP + GDP  (cytosol)
   Genes: MG_107

27. deoxyguanylate kinase (dGMP:dATP)
   dATP + dGMP <-> dADP + dGDP  (cytosol)
   Genes: MG_107

28. phosphoglycerate kinase
   dADP + 3-Phospho-D-glyceroyl phosphate <-> dATP + 3-Phospho-D-glycerate  (cytosol)
   Genes: MG_300

29. phosphofructokinase
   dATP + D-Fructose 6-phosphate -> dADP + D-Fructose 1,6-bisphosphate + hydrogen ion  (cytosol)
   Genes: MG_215

30. pyruvate kinase
   dADP + hydrogen ion + phosphoenolpyruvate <-> dATP + pyruvate  (cytosol)
   Genes: MG_216

31. biomassProduction
   3581.17 Acetyl-CoA [cytosol] + 786393 L-alanine [cytosol] + 24096.8 S-Adenosyl-L-methionine [cytosol] + 434232 L-Arginine [cytosol] + 902295 L-Asparagine [cytosol] + 609109 L-Aspartate [cytosol] + 6.29701e+07 ATP [cytosol] + 10895.5 calcium ion [cytosol] + 10895.5 chloride ion [cytosol] + 7263.68 cobalt ion [cytosol] + 2148.71 CoA [cytosol] + 177248 CTP [cytosol] + 7263.68 cupric ion [cytosol] + 144714 L-Cysteine [cytosol] + 426207 dATP [cytosol] + 197716 dCTP [cytosol] + 197716 dGTP [cytosol] + 426207 dTTP [cytosol] + 2864.95 flavin adenine dinucleotide, oxidized [cytosol] + 16597.4 ferrous iron [cytosol] + 16343.3 ferric iron [cytosol] + 2864.95 10-formyl-tetrahydrofolate [cytosol] + 3876.9 5-formyltetrahydrofolate [cytosol] + 572645 L-glutamine [cytosol] + 754519 L-Glutamate [cytosol] + 689077 glycine [cytosol] + 191570 GTP [cytosol] + 3.56688e+08 H2O [cytosol] + 210823 L-Histidine [cytosol] + 1.0684e+06 L-Isoleucine [cytosol] + 409024 potassium ion [cytosol] + 1.30399e+06 L-Leucine [cytosol] + 1043.94 lipoyl-AMP [cytosol] + 1.24951e+06 L-Lysine [cytosol] + 219511 L-Methionine [cytosol] + 2864.95 5,10-Methylenetetrahydrofolate [cytosol] + 24085.8 magnesium ion [cytosol] + 8331.44 manganese ion [cytosol] + 7263.68 molybdenum ion [cytosol] + 2864.95 5-Methyltetrahydrofolate [cytosol] + 9329.02 sodium ion [cytosol] + 23307.8 nicotinamide adenine dinucleotide, oxidized [cytosol] + 572.988 nicotinamide adenine dinucleotide, reduced [cytosol] + 1432.47 nicotinamide adenine dinucleotide phosphate, oxidized [cytosol] + 4297.41 nicotinamide adenine dinucleotide phosphate, reduced [cytosol] + 27238.9 ammonium [cytosol] + 1797.76 nickel [cytosol] + 721090 L-phenylalanine [cytosol] + 2864.95 Pyridoxal 5'-phosphate [cytosol] + 2078.07 Guanosine 3',5'-bis(diphosphate) [cytosol] + 383448 L-Proline [cytosol] + 260550 putrescine [cytosol] + 2864.95 riboflavin, oxidized [cytosol] + 755491 L-Serine [cytosol] + 9079.61 sulphate [cytosol] + 52816.3 spermidine [cytosol] + 714087 L-Threonine [cytosol] + 2864.95 thiamine diphosphate [cytosol] + 107128 L-tryptophan [cytosol] + 402047 L-tyrosine [cytosol] + 19460.4 UDP-D-galacto-1,4-furanose [cytosol] + 247979 UTP [cytosol] + 860359 L-Valine [cytosol] + 10056 zinc ion [cytosol] + 6414.73 cardiolipin (tetrahexadecanoyl, n-C16:0) [membrane] + 4952.46 cardiolipin (tetrahexadec-9-enoyl, n-C16:1) [membrane] + 3324.2 cardiolipin (tetraoctadec-11-enoyl, n-C18:1) [membrane] + 5098.88 Diacylglycerol (n-16:0) [membrane] + 3927.07 Diacylglycerol (n-16:1) [membrane] + 2598.01 Diacylglycerol (n-18:1) [membrane] + 582.63 Phosphatidylglycerol (dihexadecanoyl, n-C16:0) [membrane] + 43361.9 Phosphatidylglycerophosphate (dihexadecanoyl, n-C16:0) [membrane] + 33446.4 Phosphatidylglycerophosphate (dihexadec-9-enoyl, n-C16:1) [membrane] + 22722.8 Phosphatidylglycerophosphate (dioctadec-11-enoyl, n-C18:1) [membrane] + 69542.1 cholesterol [membrane] -> 6.27501e+07 ADP [cytosol] + 6.27503e+07 hydrogen ion [cytosol] + 6.27501e+07 phosphate [cytosol] + Biomass: total [none]

32. UTP-glucose-1-phosphate uridylyltransferase (irreversible)
   D-Glucose 1-phosphate + hydrogen ion + UTP <-> diphosphate + UDP-glucose  (cytosol)
   Genes: MG_453

33. UDPglucose 4-epimerase
   UDP-galactose <-> UDP-glucose  (cytosol)
   Genes: MG_118

34. glyceraldehyde-3-phosphate dehydrogenase
   nicotinamide adenine dinucleotide, oxidized + phosphate + D-glyceraldehdye-3-phosphate <-> 3-Phospho-D-glyceroyl phosphate + hydrogen ion + nicotinamide adenine dinucleotide, reduced  (cytosol)
   Genes: MG_301

35. phosphoglycerate kinase
   ADP + 3-Phospho-D-glyceroyl phosphate <-> ATP + 3-Phospho-D-glycerate  (cytosol)
   Genes: MG_300

36. phosphoglycerate mutase
   3-Phospho-D-glycerate <-> D-Glycerate 2-phosphate  (cytosol)
   Genes: MG_430

37. enolase
   D-Glycerate 2-phosphate <-> H2O + phosphoenolpyruvate  (cytosol)
   Genes: MG_407

38. phosphoenolpyruvate carboxylase
   CO2 + H2O + phosphoenolpyruvate -> hydrogen ion + oxaloacetate + phosphate  (cytosol)

39. glycine hydroxymethyltransferase, reversible
   2 hydrogen ion + L-Serine + 5,6,7,8-Tetrahydrofolate -> glycine + H2O + 5,10-Methylenetetrahydrofolate  (cytosol)
   Genes: MG_394

40. 5,10-methylenetetrahydrofolate reductase (NADH)
   5,10-Methylenetetrahydrofolate + nicotinamide adenine dinucleotide, reduced -> 5-Methyltetrahydrofolate + nicotinamide adenine dinucleotide, oxidized  (cytosol)
   Genes: MG_228

41. methionine synthase
   L-homocysteine + 5-Methyltetrahydrofolate -> hydrogen ion + L-Methionine + 5,6,7,8-Tetrahydrofolate  (cytosol)

42. glycerol-3-phosphate dehydrogenase (NAD)
   flavin adenine dinucleotide, reduced + hydrogen ion + Dihydroxyacetone phosphate <-> flavin adenine dinucleotide, oxidized + Glycerol 3-phosphate  (cytosol)
   Genes: MG_039

43. glycerol-3-phosphate acyltransferase (C16:0)
   Glycerol 3-phosphate + Palmitoyl-ACP (n-C16:0ACP) -> 3 hydrogen ion + 1-hexadec-9-enoyl-sn-glycerol 3-phosphate + holo acyl carrier protein  (cytosol)
   Genes: MG_368

44. ATP:lipoate adenylyltransferase
   ATP + hydrogen ion + lipoate -> lipoyl-AMP + diphosphate  (cytosol)
   Genes: MG_270

45. 5,10-methenyltetrahydrofolate hydrolysis
   hydrogen ion + H2O + 5,10-methyltetrahydrofolate -> 5-formyltetrahydrofolate  (cytosol)

46. Nicotinate-mononucleotide adenylyltransferase
   ATP + hydrogen ion + nicotinate/nicotinic acid mononucleotide -> nicotinic acid adenine dinucleotide + diphosphate  (cytosol)

47. NAD synthase (nh3)
   ATP + nicotinic acid adenine dinucleotide + ammonia -> AMP + 3 hydrogen ion + nicotinamide adenine dinucleotide, oxidized + diphosphate  (cytosol)
   Genes: MG_383

48. Nicotinate-mononucleotide adenylyltransferase
   ATP + hydrogen ion + nicotinamide mononucleotide -> nicotinamide adenine dinucleotide, oxidized + diphosphate  (cytosol)

49. nicotinamide-nucleotide adenylyltransferase
   ATP + hydrogen ion + nicotinamide mononucleotide -> nicotinamide adenine dinucleotide, oxidized + diphosphate  (cytosol)
   Genes: MG_240

50. Ammonia equilibration reaction
   hydrogen ion + ammonia <-> ammonium  (cytosol)

51. NADH dehydrogenase, EC 1.6.3.1, 1.6.3.3
   hydrogen ion + nicotinamide adenine dinucleotide, reduced + oxygen -> hydrogen peroxide + nicotinamide adenine dinucleotide, oxidized  (cytosol)
   Genes: MG_275

52. oxaloacetate carboxylase
   ATP + CO2 + H2O + pyruvate <-> ADP + 2 hydrogen ion + oxaloacetate + phosphate  (cytosol)

53. pyrimidine-nucleoside phosphorylase (uracil)
   2 hydrogen ion + phosphate + uridine <-> alpha-D-Ribose 1-phosphate + uracil  (cytosol)

54. purine-nucleoside phosphorylase (Deoxyuridine)
   deoxyuridine + phosphate <-> 2-Deoxy-D-ribose 1-phosphate + uracil  (cytosol)
   Genes: MG_049

55. purine-nucleoside phosphorylase (Deoxyinosine)
   2'-deoxyinosine + phosphate <-> 2-Deoxy-D-ribose 1-phosphate + hypoxanthine  (cytosol)
   Genes: MG_049

56. purine-nucleoside phosphorylase (Deoxyadenosine)
   deoxyadenosine + phosphate <-> adenine + 2-Deoxy-D-ribose 1-phosphate  (cytosol)
   Genes: MG_049

57. adenine phosphoribosyltransferase
   adenine + 5-Phospho-alpha-D-ribose 1-diphosphate -> AMP + diphosphate  (cytosol)
   Genes: MG_276

58. adenine deaminase
   adenine + H2O -> hypoxanthine + ammonia  (cytosol)

59. hypoxanthine phosphoribosyltransferase (Hypoxanthine)
   hypoxanthine + 5-Phospho-alpha-D-ribose 1-diphosphate -> IMP + diphosphate  (cytosol)
   Genes: MG_458

60. 5'-nucleotidase (IMP)
   H2O + IMP -> inosine + phosphate  (cytosol)

61. purine-nucleoside phosphorylase (Deoxyguanosine)
   deoxyguanosine + phosphate <-> 2-Deoxy-D-ribose 1-phosphate + guanine  (cytosol)
   Genes: MG_049

62. deoxyuridine phosphorylase
   deoxyuridine + phosphate <-> 2-Deoxy-D-ribose 1-phosphate + uracil  (cytosol)
   Genes: MG_051

63. thymidine phosphorylase
   thymidine + phosphate <-> 2-Deoxy-D-ribose 1-phosphate + thymine  (cytosol)
   Genes: MG_051

64. uracil phosphoribosyltransferase
   5-Phospho-alpha-D-ribose 1-diphosphate + uracil -> diphosphate + UMP  (cytosol)
   Genes: MG_030

65. UMP kinase
   ATP + UMP <-> ADP + UDP  (cytosol)
   Genes: MG_434

66. guanine phosphoribosyltransferase
   guanine + 5-Phospho-alpha-D-ribose 1-diphosphate -> GMP + diphosphate  (cytosol)
   Genes: MG_458

67. guanylate kinase (GMP:ATP)
   ATP + GMP <-> ADP + GDP  (cytosol)
   Genes: MG_107

68. 5'-nucleotidase (GMP)
   GMP + H2O -> guanosine + phosphate  (cytosol)

69. phosphofructokinase
   D-Fructose 6-phosphate + UTP <-> D-Fructose 1,6-bisphosphate + hydrogen ion + UDP  (cytosol)
   Genes: MG_215

70. fructose-bisphosphate aldolase
   D-Fructose 1,6-bisphosphate <-> D-glyceraldehdye-3-phosphate + Dihydroxyacetone phosphate  (cytosol)
   Genes: MG_023

71. transaldolase
   D-sedoheptulose-7-phosphate + D-glyceraldehdye-3-phosphate <-> D-Erythrose 4-phosphate + D-Fructose 6-phosphate  (cytosol)

72. transketolase
   D-Erythrose 4-phosphate + D-Xylulose 5-phosphate <-> D-Fructose 6-phosphate + D-glyceraldehdye-3-phosphate  (cytosol)
   Genes: MG_066

73. phosphofructokinase
   ATP + D-Fructose 6-phosphate -> ADP + D-Fructose 1,6-bisphosphate + hydrogen ion  (cytosol)
   Genes: MG_215

74. glycerol-3-phosphate acyltransferase (C16:1)
   Glycerol 3-phosphate + hydrogen ion + cis-hexadec-9-enoyl-[acyl-carrier protein] (n-C16:1) -> 1-hexadecanoyl-sn-glycerol 3-phosphate + holo acyl carrier protein  (cytosol)
   Genes: MG_368

75. acyl-[acyl-carrier-protein] synthetase  (n-C16:0)
   ATP + Hexadecanoate (n-C16:0) + holo acyl carrier protein -> AMP + diphosphate + Palmitoyl-ACP (n-C16:0ACP)  (cytosol)

76. acyl-[acyl-carrier-protein] synthetase  (n-C16:1)
   ATP + Hexadecenoate (n-C16:1) + holo acyl carrier protein -> AMP + diphosphate + cis-hexadec-9-enoyl-[acyl-carrier protein] (n-C16:1)  (cytosol)

77. acyl-[acyl-carrier-protein] synthetase  (n-C18:1)
   ATP + octadecenoate (n-C18:1) + holo acyl carrier protein -> AMP + diphosphate + cis-octadec-11-enoyl-[acyl-carrier protein] (n-C18:1)  (cytosol)

78. glycerol-3-phosphate acyltransferase (C18:1)
   Glycerol 3-phosphate + cis-octadec-11-enoyl-[acyl-carrier protein] (n-C18:1) -> hydrogen ion + 1-octadec-11-enoyl-sn-glycerol 3-phosphate + holo acyl carrier protein  (cytosol)
   Genes: MG_368

79. nicotinic acid mononucleotide pyrophosphorylase
   ATP + 3 hydrogen ion + H2O + nicotinate + 5-Phospho-alpha-D-ribose 1-diphosphate -> ADP + nicotinate/nicotinic acid mononucleotide + phosphate + diphosphate  (cytosol)
   Genes: MG_037

80. phosphoribosylpyrophosphate synthetase
   ATP + alpha-D-Ribose 5-phosphate <-> AMP + hydrogen ion + 5-Phospho-alpha-D-ribose 1-diphosphate  (cytosol)
   Genes: MG_058

81. pyruvate kinase
   ADP + hydrogen ion + phosphoenolpyruvate <-> ATP + pyruvate  (cytosol)
   Genes: MG_216

82. pyruvate dehydrogenase
   CoA + nicotinamide adenine dinucleotide, oxidized + pyruvate <-> Acetyl-CoA + CO2 + nicotinamide adenine dinucleotide, reduced  (cytosol)
   Genes: MG_271 and MG_272 and MG_273 and MG_274

83. phosphotransacetylase
   Acetyl-CoA + phosphate <-> Acetyl phosphate + CoA  (cytosol)
   Genes: MG_299

84. acetate kinase
   Acetyl phosphate + ADP <-> acetate + ATP  (cytosol)
   Genes: MG_357

85. pyruvate kinase
   CDP + hydrogen ion + phosphoenolpyruvate <-> CTP + pyruvate  (cytosol)
   Genes: MG_216

86. pyruvate kinase
   dCDP + hydrogen ion + phosphoenolpyruvate <-> dCTP + pyruvate  (cytosol)
   Genes: MG_216

87. dCMP kinase
   dCMP + dCTP <-> 2 dCDP  (cytosol)

88. cytidylate kinase (dCMP)
   ATP + dCMP <-> ADP + dCDP  (cytosol)
   Genes: MG_330

89. pyruvate kinase
   dGDP + hydrogen ion + phosphoenolpyruvate <-> dGTP + pyruvate  (cytosol)
   Genes: MG_216

90. phosphoglycerate kinase
   dGDP + 3-Phospho-D-glyceroyl phosphate <-> dGTP + 3-Phospho-D-glycerate  (cytosol)
   Genes: MG_300

91. phosphoglycerate kinase
   3-Phospho-D-glyceroyl phosphate + GDP <-> 3-Phospho-D-glycerate + GTP  (cytosol)
   Genes: MG_300

92. phosphoglycerate kinase
   3-Phospho-D-glyceroyl phosphate + IDP <-> 3-Phospho-D-glycerate + ITP  (cytosol)
   Genes: MG_300

93. adentylate kinase (ITP)
   AMP + ITP <-> ADP + IDP  (cytosol)
   Genes: MG_171

94. pyruvate kinase
   hydrogen ion + IDP + phosphoenolpyruvate <-> ITP + pyruvate  (cytosol)
   Genes: MG_216

95. phosphofructokinase
   D-Fructose 6-phosphate + ITP -> D-Fructose 1,6-bisphosphate + hydrogen ion + IDP  (cytosol)
   Genes: MG_215

96. pyruvate kinase
   dTDP + hydrogen ion + phosphoenolpyruvate <-> dTTP + pyruvate  (cytosol)
   Genes: MG_216

97. pyruvate kinase
   GDP + hydrogen ion + phosphoenolpyruvate <-> GTP + pyruvate  (cytosol)
   Genes: MG_216

98. pyruvate kinase
   hydrogen ion + phosphoenolpyruvate + UDP <-> pyruvate + UTP  (cytosol)
   Genes: MG_216

99. phosphofructokinase
   D-Fructose 6-phosphate + GTP -> D-Fructose 1,6-bisphosphate + GDP + hydrogen ion  (cytosol)
   Genes: MG_215

100. glucose-6-phosphate isomerase
   D-Glucose 6-phosphate <-> D-Fructose 6-phosphate  (cytosol)
   Genes: MG_111

101. transketolase
   alpha-D-Ribose 5-phosphate + D-Xylulose 5-phosphate <-> D-sedoheptulose-7-phosphate + D-glyceraldehdye-3-phosphate  (cytosol)
   Genes: MG_066

102. triose-phosphate isomerase
   Dihydroxyacetone phosphate <-> D-glyceraldehdye-3-phosphate  (cytosol)
   Genes: MG_431

103. Aspartate aminotransferase
   L-Glutamate + oxaloacetate <-> 2-Oxoglutarate + L-Aspartate  (cytosol)

104. methionine adenosyltransferase
   ATP + H2O + L-Methionine -> S-Adenosyl-L-methionine + phosphate + diphosphate  (cytosol)
   Genes: MG_047

105. thymidylate synthase
   dUMP + 5,10-Methylenetetrahydrofolate -> dihydrofolate + dTMP + 2 hydrogen ion  (cytosol)
   Genes: MG_227

106. thiamine kinase
   ATP + dTMP <-> ADP + dTDP  (cytosol)
   Genes: MG_006

107. 5'-nucleotidase (dTMP)
   dTMP + H2O -> thymidine + phosphate  (cytosol)

108. thymidine kinase (ATP:thymidine)
   ATP + thymidine -> ADP + dTMP + hydrogen ion  (cytosol)
   Genes: MG_034

109. deoxyguanylate kinase (dGMP:ATP)
   ATP + dGMP <-> ADP + dGDP  (cytosol)
   Genes: MG_107

110. ribonucleoside-diphosphate reductase (CDP)
   2 CDP + oxygen + ribonucleoside-diphosphate reductase -> 2 dCDP + 2 H2O + oxidized ribonucleoside-diphosphate reductase  (cytosol)
   Genes: MG_229 and MG_231

111. ribonucleoside-diphosphate reductase (GDP)
   2 GDP + oxygen + ribonucleoside-diphosphate reductase -> 2 dGDP + 2 H2O + oxidized ribonucleoside-diphosphate reductase  (cytosol)
   Genes: MG_229 and MG_231

112. Dipeptide import (Ala-Ala)
   L-alanyl-L-alanine + H2O -> 2 L-alanine  (cytosol)

113. Dipeptide import (Arg-Arg)
   L-arginyl-L-arginine + H2O -> 2 L-Arginine  (cytosol)

114. Dipeptide import (Asn-Asn)
   L-asparaginyl-L-asparagine + H2O -> 2 L-Asparagine  (cytosol)

115. Dipeptide import (Asp-Asp)
   L-aspartyl-L-aspartic Acid + H2O -> 2 L-Aspartate  (cytosol)

116. Dipeptide import (Cys-Cys)
   L-cysteinyl-L-cysteine + H2O -> 2 L-Cysteine  (cytosol)

117. Dipeptide import (Gln-Gln)
   L-glutaminyl-L-glutamine + H2O -> 2 L-glutamine  (cytosol)

118. glutamine hydrolysis
   L-glutamine + H2O -> L-Glutamate + hydrogen ion + ammonia  (cytosol)

119. Dipeptide import (Glu-Glu)
   L-glutamyl-L-glutamic acid + H2O -> 2 L-Glutamate  (cytosol)

120. Dipeptide import (Gly-Gly)
   L-glycyl-L-glycine + H2O -> 2 glycine  (cytosol)

121. Dipeptide import (His-His)
   H2O + L-histidyl-L-histidine -> 2 L-Histidine  (cytosol)

122. Dipeptide import (Ile-Ile)
   H2O + L-isoleucyl-L-isoleucine -> 2 L-Isoleucine  (cytosol)

123. Dipeptide import (Leu-Leu)
   H2O + L-leucyl-L-leucine -> 2 L-Leucine  (cytosol)

124. Dipeptide import (Lys-Lys)
   H2O + L-lysyl-L-lysine -> 2 L-Lysine  (cytosol)

125. Dipeptide import (Met-Met)
   H2O + L-methionyl-L-methionine -> 2 L-Methionine  (cytosol)

126. Dipeptide import (Phe-Phe)
   H2O + L-phenylalanyl-L-phenylalanine -> 2 L-phenylalanine  (cytosol)

127. Dipeptide import (Pro-Pro)
   H2O + L-prolyl-L-proline -> 2 L-Proline  (cytosol)

128. Dipeptide import (Ser-Ser)
   H2O + L-seryl-L-serine -> 2 L-Serine  (cytosol)

129. Dipeptide import (Thr-Thr)
   H2O + L-threonyl-L-threonine -> 2 L-Threonine  (cytosol)

130. Threonine aldolase
   L-Threonine -> acetaldehyde + glycine  (cytosol)
   Genes: MG_394

131. Dipeptide import (Trp-Trp)
   H2O + L-trytophanyl-L-trytophan -> 2 L-tryptophan  (cytosol)

132. Dipeptide import (Tyr-Tyr)
   H2O + L-tyrosyl-L-tyrosine -> 2 L-tyrosine  (cytosol)

133. Dipeptide import (Val-Val)
   H2O + L-valyl-L-valine -> 2 L-Valine  (cytosol)

134. cytidine deaminase
   cytidine + H2O -> ammonia + uridine  (cytosol)
   Genes: MG_052

135. uridine kinase (GTP:Uridine)
   GTP + uridine -> GDP + hydrogen ion + UMP  (cytosol)
   Genes: MG_382

136. cytidylate kinase (CMP)
   ATP + CMP <-> ADP + CDP  (cytosol)
   Genes: MG_330

137. deoxyadenylate kinase (dA:ATP)
   ATP + deoxyadenosine -> ADP + dAMP + hydrogen ion  (cytosol)
   Genes: MG_171

138. deoxyribose-phosphate aldolase
   2-Deoxy-D-ribose 5-phosphate -> acetaldehyde + D-glyceraldehdye-3-phosphate  (cytosol)
   Genes: MG_050

139. deoxyguanylate kinase (dG:ATP)
   ATP + deoxyguanosine -> ADP + dGMP + hydrogen ion  (cytosol)
   Genes: MG_107

140. Fe(III) reduction
   flavin adenine dinucleotide, reduced + 2 ferric iron -> flavin adenine dinucleotide, oxidized + 2 ferrous iron + 2 hydrogen ion  (cytosol)

141. fructose-1-phosphate kinase
   ATP + D-Fructose 1-phosphate -> ADP + D-Fructose 1,6-bisphosphate + hydrogen ion  (cytosol)
   Genes: MG_063

142. FAD reductase
   UDP-galactose -> UDP-D-galacto-1,4-furanose  (cytosol)
   Genes: MG_137

143. purine nucleoside phosphoramidase AMP-Lysine
   AMP-Lysine + H2O <-> AMP + hydrogen ion + L-Lysine  (extracellular)

144. purine nucleoside phosphoramidase AMP-morpholidate
   AMP-morpholidate + H2O <-> AMP + 2 hydrogen ion + morpholine  (extracellular)

145. purine nucleoside phosphoramidase AMP-NH2
   AMP-NH2 + H2O <-> AMP + 2 hydrogen ion + ammonia  (extracellular)

146. purine nucleoside phosphoramidase GMP-Lysine
   GMP-lysine + H2O <-> GMP + hydrogen ion + L-Lysine  (extracellular)

147. purine nucleoside phosphoramidase GMP-morpholidate
   GMP-morpholidate + H2O <-> GMP + 2 hydrogen ion + morpholine  (extracellular)

148. Triacylglycerol lipase (methyl_ocdcea) (MG_310)
   H2O + methyl oleate <-> methanol + hydrogen ion + octadecenoate (n-C18:1)  (extracellular)
   Genes: MG_310

149. Triacylglycerol lipase (methyl_ocdcea) (MG_327)
   H2O + methyl oleate <-> methanol + hydrogen ion + octadecenoate (n-C18:1)  (extracellular)
   Genes: MG_327

150. Triacylglycerol lipase (methyl_ocdcea) (MG_344)
   H2O + methyl oleate <-> methanol + hydrogen ion + octadecenoate (n-C18:1)  (extracellular)
   Genes: MG_344

151. Triacylglycerol lipase (trilaurin) (MG_310)
   3 H2O + trilaurin <-> 3 Dodecanoate (n-C12:0) + glycerol + 3 hydrogen ion  (extracellular)
   Genes: MG_310

152. Triacylglycerol lipase (trilaurin) (MG_327)
   3 H2O + trilaurin <-> 3 Dodecanoate (n-C12:0) + glycerol + 3 hydrogen ion  (extracellular)
   Genes: MG_327

153. Triacylglycerol lipase (trilaurin) (MG_344)
   3 H2O + trilaurin <-> 3 Dodecanoate (n-C12:0) + glycerol + 3 hydrogen ion  (extracellular)
   Genes: MG_344

154. Triacylglycerol lipase (dibutyrin) (MG_310)
   dibutyrin + 2 H2O <-> 2 butyric acid, butanoic acid + glycerol  (extracellular)
   Genes: MG_310

155. Triacylglycerol lipase (dibutyrin) (MG_327)
   dibutyrin + 2 H2O <-> 2 butyric acid, butanoic acid + glycerol  (extracellular)
   Genes: MG_327

156. Triacylglycerol lipase (dibutyrin) (MG_344)
   dibutyrin + 2 H2O <-> 2 butyric acid, butanoic acid + glycerol  (extracellular)
   Genes: MG_344

157. Triacylglycerol lipase (1-monobutyrin) (MG_310)
   H2O + 1-monobutyrin <-> butyric acid, butanoic acid + glycerol  (extracellular)
   Genes: MG_310

158. Triacylglycerol lipase (1-monobutyrin) (MG_327)
   H2O + 1-monobutyrin <-> butyric acid, butanoic acid + glycerol  (extracellular)
   Genes: MG_327

159. Triacylglycerol lipase (1-monobutyrin) (MG_344)
   H2O + 1-monobutyrin <-> butyric acid, butanoic acid + glycerol  (extracellular)
   Genes: MG_344

160. Triacylglycerol lipase (tributyrin) (MG_310)
   3 H2O + tributyrin; 1,3-Di(butanoyloxy)propan-2-yl butanoate; butyrin <-> 3 butyric acid, butanoic acid + glycerol  (extracellular)
   Genes: MG_310

161. Triacylglycerol lipase (tributyrin) (MG_327)
   3 H2O + tributyrin; 1,3-Di(butanoyloxy)propan-2-yl butanoate; butyrin <-> 3 butyric acid, butanoic acid + glycerol  (extracellular)
   Genes: MG_327

162. Triacylglycerol lipase (tributyrin) (MG_344)
   3 H2O + tributyrin; 1,3-Di(butanoyloxy)propan-2-yl butanoate; butyrin <-> 3 butyric acid, butanoic acid + glycerol  (extracellular)
   Genes: MG_344

163. Triacylglycerol lipase (trimyristin) (MG_310)
   3 H2O + trimyristin; 1,3-Di(tetradecanoyloxy)propan-2-yl tetradecanoate; glyceryl trimyristate <-> glycerol + 3 hydrogen ion + 3 tetradecanoate (n-C14:0)  (extracellular)
   Genes: MG_310

164. Triacylglycerol lipase (trimyristin) (MG_327)
   3 H2O + trimyristin; 1,3-Di(tetradecanoyloxy)propan-2-yl tetradecanoate; glyceryl trimyristate <-> glycerol + 3 hydrogen ion + 3 tetradecanoate (n-C14:0)  (extracellular)
   Genes: MG_327

165. Triacylglycerol lipase (trimyristin) (MG_344)
   3 H2O + trimyristin; 1,3-Di(tetradecanoyloxy)propan-2-yl tetradecanoate; glyceryl trimyristate <-> glycerol + 3 hydrogen ion + 3 tetradecanoate (n-C14:0)  (extracellular)
   Genes: MG_344

166. Triacylglycerol lipase (triolein) (MG_310)
   3 H2O + triolein <-> glycerol + 3 hydrogen ion + 3 octadecenoate (n-C18:1)  (extracellular)
   Genes: MG_310

167. Triacylglycerol lipase (triolein) (MG_327)
   3 H2O + triolein <-> glycerol + 3 hydrogen ion + 3 octadecenoate (n-C18:1)  (extracellular)
   Genes: MG_327

168. Triacylglycerol lipase (triolein) (MG_344)
   3 H2O + triolein <-> glycerol + 3 hydrogen ion + 3 octadecenoate (n-C18:1)  (extracellular)
   Genes: MG_344

169. Triacylglycerol lipase (tripalmitin) (MG_310)
   3 H2O + tripalmitin; 1,2,3-Trihexadecanoylglycerol; Glyceryl Tripalmitate; Glycerol Tripalmitate <-> glycerol + 3 hydrogen ion + 3 Hexadecanoate (n-C16:0)  (extracellular)
   Genes: MG_310

170. Triacylglycerol lipase (tripalmitin) (MG_310)
   3 H2O + tripalmitin; 1,2,3-Trihexadecanoylglycerol; Glyceryl Tripalmitate; Glycerol Tripalmitate <-> glycerol + 3 hydrogen ion + 3 Hexadecanoate (n-C16:0)  (extracellular)
   Genes: MG_327

171. Triacylglycerol lipase (tripalmitin) (MG_344)
   3 H2O + tripalmitin; 1,2,3-Trihexadecanoylglycerol; Glyceryl Tripalmitate; Glycerol Tripalmitate <-> glycerol + 3 hydrogen ion + 3 Hexadecanoate (n-C16:0)  (extracellular)
   Genes: MG_344

172. Triacylglycerol lipase (octadecanoate) (MG_310)
   3 H2O + Tristearin <-> glycerol + 3 hydrogen ion + 3 octadecanoate (n-C18:0)  (extracellular)
   Genes: MG_310

173. Triacylglycerol lipase (octadecanoate) (MG_327)
   3 H2O + Tristearin <-> glycerol + 3 hydrogen ion + 3 octadecanoate (n-C18:0)  (extracellular)
   Genes: MG_327

174. Triacylglycerol lipase (octadecanoate) (MG_344)
   3 H2O + Tristearin <-> glycerol + 3 hydrogen ion + 3 octadecanoate (n-C18:0)  (extracellular)
   Genes: MG_344

175. Triacylglycerol lipase (tri_hdcea_in) (MG_310)
   3 H2O + triacylglycerol of {Hexadecenoate acid} <-> glycerol + 3 hydrogen ion + 3 Hexadecenoate (n-C16:1)  (extracellular)
   Genes: MG_310

176. Triacylglycerol lipase (tri_hdcea_in) (MG_327)
   3 H2O + triacylglycerol of {Hexadecenoate acid} <-> glycerol + 3 hydrogen ion + 3 Hexadecenoate (n-C16:1)  (extracellular)
   Genes: MG_327

177. Triacylglycerol lipase (tri_hdcea_in) (MG_344)
   3 H2O + triacylglycerol of {Hexadecenoate acid} <-> glycerol + 3 hydrogen ion + 3 Hexadecenoate (n-C16:1)  (extracellular)
   Genes: MG_344

178. Triacylglycerol lipase (tri_ttdcea_in) (MG_310)
   3 H2O + triacylglycerol of {tetradecenoic acid} <-> glycerol + hydrogen ion + 3 tetradecenoate (n-C14:1)  (extracellular)
   Genes: MG_310

179. Triacylglycerol lipase (tri_ttdcea_in) (MG_327)
   3 H2O + triacylglycerol of {tetradecenoic acid} <-> glycerol + hydrogen ion + 3 tetradecenoate (n-C14:1)  (extracellular)
   Genes: MG_327

180. Triacylglycerol lipase (tri_ttdcea_in) (MG_344)
   3 H2O + triacylglycerol of {tetradecenoic acid} <-> glycerol + hydrogen ion + 3 tetradecenoate (n-C14:1)  (extracellular)
   Genes: MG_344

181. Triacylglycerol lipase (Tween 80) (MG_310)
   H2O + Tween 80; Polyoxyethylene (20) sorbitan monooleate; polysorbate 80 <-> hydrogen ion + octadecenoate (n-C18:1) + Polyoxyethylene (20) sorbitan  (extracellular)
   Genes: MG_310

182. Triacylglycerol lipase (Tween 80) (MG_327)
   H2O + Tween 80; Polyoxyethylene (20) sorbitan monooleate; polysorbate 80 <-> hydrogen ion + octadecenoate (n-C18:1) + Polyoxyethylene (20) sorbitan  (extracellular)
   Genes: MG_327

183. Triacylglycerol lipase (Tween 80) (MG_344)
   H2O + Tween 80; Polyoxyethylene (20) sorbitan monooleate; polysorbate 80 <-> hydrogen ion + octadecenoate (n-C18:1) + Polyoxyethylene (20) sorbitan  (extracellular)
   Genes: MG_344

184. N(6)-lipoyl-lysine hydrolysis
   H2O + N(6)-(lipoyl)lysine -> lipoate + L-Lysine  (cytosol)

185. Molybdenum reductase
   Molybdate -> molybdenum ion + 2 oxygen  (cytosol)

186. NAD kinase
   ATP + nicotinamide adenine dinucleotide, oxidized <-> ADP + nicotinamide adenine dinucleotide phosphate, oxidized  (cytosol)
   Genes: MG_128

187. phosphoglucomutase
   D-Glucose 1-phosphate <-> D-Glucose 6-phosphate  (cytosol)
   Genes: MG_053

188. 2-aminoethylphosphonate aminotransferase
   2-aminoethylphosphonate + H2O -> 2 hydrogen ion + ammonia + Phosphonoacetaldehyde  (cytosol)

189. Phosphonoacetaldehyde hydrolase
   H2O + Phosphonoacetaldehyde -> acetaldehyde + 2 hydrogen ion + phosphate  (cytosol)

190. inorganic diphosphatase
   H2O + diphosphate -> hydrogen ion + 2 phosphate  (cytosol)
   Genes: MG_351

191. phosphoserine phosphatase
   H2O + phosphoserine -> phosphate + L-Serine  (cytosol)

192. phosphothreonine phosphatase
   H2O + phosphothreonine -> phosphate + L-Threonine  (cytosol)

193. Phosphotyrosine phosphatase
   H2O + Phosphotyrosine -> phosphate + L-tyrosine  (cytosol)

194. GDP diphosphokinase
   ATP + GDP -> AMP + hydrogen ion + Guanosine 3',5'-bis(diphosphate)  (cytosol)
   Genes: MG_278

195. riboflavin kinase
   ATP + riboflavin, oxidized -> ADP + flavin mononucleotide, oxidized + hydrogen ion  (cytosol)
   Genes: MG_145

196. ribulose 5-phosphate 3-epimerase
   D-Ribulose 5-phosphate <-> D-Xylulose 5-phosphate  (cytosol)
   Genes: MG_112

197. ribose-5-phosphate isomerase
   D-Ribulose 5-phosphate <-> alpha-D-Ribose 5-phosphate  (cytosol)
   Genes: MG_396

198. sn-Glycerol-1-phosphate:NADP 2-oxidoreductase
   nicotinamide adenine dinucleotide phosphate, oxidized + sn-glycerol-1-phosphate -> hydrogen ion + nicotinamide adenine dinucleotide phosphate, reduced + Dihydroxyacetone phosphate  (cytosol)

199. deoxyribonuclease (dAMP)
   dAp-dAp + H2O -> 2 dAMP + hydrogen ion  (cytosol)
   Genes: MG_009

200. deoxyribonuclease (dCMP)
   dCp-dCp + H2O -> 2 dCMP + hydrogen ion  (cytosol)
   Genes: MG_009

201. 5'-nucleotidase (dCMP)
   dCMP + H2O -> deoxycytidine + phosphate  (cytosol)

202. deoxycytidine deaminase
   deoxycytidine + H2O -> deoxyuridine + ammonia  (cytosol)
   Genes: MG_052

203. deoxyuridine kinase (ATP:Deoxyuridine)
   ATP + deoxyuridine -> ADP + dUMP + hydrogen ion  (cytosol)
   Genes: MG_034

204. 5'-nucleotidase (dUMP)
   dUMP + H2O -> deoxyuridine + phosphate  (cytosol)

205. 5'-nucleotidase (dCMP)
   ATP + deoxycytidine -> ADP + dCMP + hydrogen ion  (cytosol)

206. deoxyribonuclease (dGMP)
   dGp-dGp + H2O -> 2 dGMP + hydrogen ion  (cytosol)
   Genes: MG_009

207. deoxyribonuclease (dTMP)
   dTp-dTp + H2O -> 2 dTMP + hydrogen ion  (cytosol)
   Genes: MG_009

208. cytidine kinase (GTP)
   cytidine + GTP -> CMP + GDP + hydrogen ion  (cytosol)
   Genes: MG_382

209. 5'-nucleotidase (AMP)
   AMP + H2O -> adenosine + phosphate  (cytosol)

210. 5'-nucleotidase (cmnm5s2UMP)
   5-carboxymethylaminomethyl-2-thiouridine monophosphate + H2O -> 5-carboxymethylaminomethyl-2-thiouridine + phosphate  (cytosol)

211. 5'-nucleotidase (GmMP)
   2'-O-methylguanosine monophosphate + H2O -> 2'-O-methylguanosine + phosphate  (cytosol)

212. 5'-nucleotidase (k2CMP)
   H2O + lysidine monophosphate -> lysidine + phosphate  (cytosol)

213. 5'-nucleotidase (m1GMP)
   H2O + 1-methylguanosine monophosphate -> 1-methylguanosine + phosphate  (cytosol)

214. 5'-nucleotidase (m2GMP)
   H2O + N(2)-methylguanosine monophosphate -> N(2)-methylguanosine + phosphate  (cytosol)

215. 5'-nucleotidase (m62AMP)
   H2O + N6,N6-dimethyladenosine monophosphate -> N6,N6-dimethyladenosine + phosphate  (cytosol)

216. 5'-nucleotidase (m7GMP)
   H2O + 7-methylguanosine monophosphate -> 7-methylguanosine + phosphate  (cytosol)

217. 5'-nucleotidase (PSIURIMP)
   H2O + pseudouridine monophoshate -> phosphate + pseudouridine  (cytosol)

218. 5'-nucleotidase (s4UMP)
   H2O + 4-thiouridine monophosphate -> phosphate + 4-thiouridine  (cytosol)

219. 5'-nucleotidase (UmMP)
   H2O + 2'-O-methyluridine monophosphate -> phosphate + 2'-O-methyluridine  (cytosol)

220. sugar phosphatase (sn-glycerol-1-phosphate)
   H2O + sn-glycerol-1-phosphate -> glycerol + phosphate  (cytosol)
   Genes: MG_265

221. glycerol kinase
   ATP + glycerol -> ADP + Glycerol 3-phosphate  (cytosol)
   Genes: MG_038

Genes: MG_271, MG_272, MG_273, MG_274, MG_357, MG_171, MG_276, MG_052, MG_330, MG_434, MG_050, MG_049, MG_107, MG_228, MG_407, MG_023, MG_013, MG_342, MG_063, MG_245, MG_118, MG_453, MG_301, MG_137, MG_038, MG_394, MG_430, MG_039, MG_458, MG_310, MG_327, MG_344, MG_270, MG_047, MG_383, MG_128, MG_240, MG_275, MG_229, MG_231, MG_230, MG_051, MG_215, MG_111, MG_300, MG_053, MG_368, MG_037, MG_351, MG_058, MG_299, MG_216, MG_278, MG_145, MG_112, MG_396, MG_009, MG_034, MG_227, MG_066, MG_006, MG_431, MG_102, MG_382, MG_030, MG_265